One subsystem of BC (cumbof/muODE), a genome-scale metabolic model of an organism or community that the file does not name: 5 reactions and 1 gene.

- 2 H+ + NADH + beta-Alanine ⇌ H2O + NAD + 3-Aminopropanal in the cytosol. 3-aminopropanal:NAD+ oxidoreductase (EC 1.2.1.3), no gene assigned.
- 2-Oxoglutarate + Putrescine → L-Glutamate + 4-Aminobutanal in the cytosol. putrescine:2-oxoglutarate aminotransferase (EC 2.6.1.82), encoded by CP022412_2_1117.
- 2-Oxoglutarate + 5-Aminopentanoate ⇌ L-Glutamate + 5-Oxopentanoate in the cytosol. 5-Aminopentanoate:2-oxoglutarate aminotransferase (EC 2.6.1.48), encoded by CP022412_2_1117.
- H2O + NAD + 4-Aminobutanal → 2 H+ + NADH + GABA in the cytosol. 4-aminobutanal:NAD+ 1-oxidoreductase (EC 1.2.1.3), no gene assigned.
- 4-Aminobutanal ⇌ H2O + 1-Pyrroline in the cytosol. rxn05118 (EC 2.6.1.82), encoded by CP022412_2_1117.

Subsystem: L-lysine degradation I